# Nucleotide metabolism - Ehrlichia chaffeensis Heartland
KEGG pathway echa01232
Organism: Ehrlichia chaffeensis Heartland (Prokaryotes > Bacteria > Alphaproteobacteria > Ehrlichia)
Projected from a reference pathway through KEGG orthologs, so not all of it need apply to this organism.
Class: Pathway map

## Deoxyribonucleotide biosynthesis, ADP/GDP/CDP/UDP => dATP/dGTP/dCTP/dUTP (module M00053, complete in this genome)
1) ADP => dADP. dADP + Thioredoxin disulfide + H2O <=> Thioredoxin + ADP (R02017, EC 1.17.4.1). Catalysed by ribonucleoside-diphosphate reductase alpha chain: ECHHL_0394; ribonucleoside-diphosphate reductase beta chain: ECHHL_0678.
2) dADP <=> dATP. ATP + dADP <=> ADP + dATP (R01137, EC 2.7.4.6). Catalysed by nucleoside-diphosphate kinase: ECHHL_0066.
3) New starting compound: GDP => dGDP. dGDP + Thioredoxin disulfide + H2O <=> GDP + Thioredoxin (R02019, EC 1.17.4.1). Catalysed by ribonucleoside-diphosphate reductase alpha chain: ECHHL_0394; ribonucleoside-diphosphate reductase beta chain: ECHHL_0678.
4) dGDP <=> dGTP. ATP + dGDP <=> ADP + dGTP (R01857, EC 2.7.4.6). Catalysed by nucleoside-diphosphate kinase: ECHHL_0066.
5) New starting compound: CDP => dCDP. dCDP + Thioredoxin disulfide + H2O <=> Thioredoxin + CDP (R02024, EC 1.17.4.1). Catalysed by ribonucleoside-diphosphate reductase alpha chain: ECHHL_0394; ribonucleoside-diphosphate reductase beta chain: ECHHL_0678.
6) dCDP <=> dCTP. ATP + dCDP <=> ADP + dCTP (R02326, EC 2.7.4.6). Catalysed by nucleoside-diphosphate kinase: ECHHL_0066.
7) New starting compound: UDP <=> dUDP. dUDP + Thioredoxin disulfide + H2O <=> Thioredoxin + UDP (R02018, EC 1.17.4.1). Catalysed by ribonucleoside-diphosphate reductase alpha chain: ECHHL_0394; ribonucleoside-diphosphate reductase beta chain: ECHHL_0678.
8) dUDP <=> dUTP. ATP + dUDP <=> ADP + dUTP (R02331, EC 2.7.4.6). Catalysed by nucleoside-diphosphate kinase: ECHHL_0066.

## Pyrimidine deoxyribonucleotide biosynthesis, UDP => dTTP (module M00938, complete in this genome)
1) UDP <=> dUDP. Reaction R02018 (ECHHL_0394, ECHHL_0678), as in step 7 of module M00053.
2) dUDP <=> dUTP. Reaction R02331 (ECHHL_0066), as in step 8 of module M00053.
3) dUTP => dUMP. dUTP + H2O <=> dUMP + Diphosphate (R02100, EC 3.6.1.23). Catalysed by dUTP diphosphatase: dut (ECHHL_0436).
4) dUMP => dTMP. 5,10-Methylenetetrahydrofolate + dUMP + NADPH + H+ <=> Tetrahydrofolate + dTMP + NADP+ (R06613, EC 2.1.1.148). Catalysed by thymidylate synthase (FAD): thyX (ECHHL_0266).
5) dTMP => dTDP. ATP + dTMP <=> ADP + dTDP (R02094, EC 2.7.4.9). Catalysed by dTMP kinase: tmk (ECHHL_0193).
6) dTDP <=> dTTP. ATP + dTDP <=> ADP + dTTP (R02093, EC 2.7.4.6). Catalysed by nucleoside-diphosphate kinase: ECHHL_0066.

## Guanine ribonucleotide biosynthesis, IMP => GDP,GTP (module M00050, complete in this genome)
1) IMP => Xanthosine 5'-phosphate. IMP + NAD+ + H2O <=> Xanthosine 5'-phosphate + NADH + H+ (R01130, EC 1.1.1.205). Catalysed by IMP dehydrogenase: guaB (ECHHL_0189).
2) Xanthosine 5'-phosphate => GMP. ATP + Xanthosine 5'-phosphate + Ammonia <=> AMP + Diphosphate + GMP (R01230, EC 6.3.5.2). Catalysed by GMP synthase (glutamine-hydrolysing): guaA (ECHHL_0952). Alternatively: ATP + Xanthosine 5'-phosphate + L-Glutamine + H2O <=> AMP + Diphosphate + GMP + L-Glutamate (R01231, EC 6.3.5.2). Catalysed by GMP synthase (glutamine-hydrolysing): guaA.
3) GMP <=> GDP. ATP + GMP <=> ADP + GDP (R00332, EC 2.7.4.8). Catalysed by guanylate kinase: gmk (ECHHL_0271).
4) GDP <=> GTP. ATP + GDP <=> ADP + GTP (R00330, EC 2.7.4.6). Catalysed by nucleoside-diphosphate kinase: ECHHL_0066.

## Pyrimidine ribonucleotide biosynthesis, UMP => UDP/UTP,CDP/CTP (module M00052, complete in this genome)
1) UMP <=> UDP. ATP + UMP <=> ADP + UDP (R00158, EC 2.7.4.22). Catalysed by uridylate kinase: pyrH (ECHHL_0222).
2) UDP <=> UTP. ATP + UDP <=> ADP + UTP (R00156, EC 2.7.4.6). Catalysed by nucleoside-diphosphate kinase: ECHHL_0066.
3) UTP => CTP. ATP + UTP + Ammonia <=> ADP + Orthophosphate + CTP (R00571, EC 6.3.4.2). Catalysed by CTP synthase: pyrG (ECHHL_0902). Alternatively: ATP + UTP + L-Glutamine + H2O <=> ADP + Orthophosphate + CTP + L-Glutamate (R00573, EC 6.3.4.2). Catalysed by CTP synthase: pyrG.
4) CTP <=> CDP. ATP + CDP <=> ADP + CTP (R00570, EC 2.7.4.6). Catalysed by nucleoside-diphosphate kinase: ECHHL_0066.

## Adenine ribonucleotide biosynthesis, IMP => ADP,ATP (module M00049, complete in this genome)
1) IMP => N6-(1,2-Dicarboxyethyl)-AMP. GTP + IMP + L-Aspartate <=> GDP + Orthophosphate + N6-(1,2-Dicarboxyethyl)-AMP (R01135, EC 6.3.4.4). Catalysed by adenylosuccinate synthase: purA (ECHHL_0396).
2) N6-(1,2-Dicarboxyethyl)-AMP => AMP. N6-(1,2-Dicarboxyethyl)-AMP <=> Fumarate + AMP (R01083, EC 4.3.2.2). Catalysed by adenylosuccinate lyase: purB (ECHHL_0755).
3) AMP <=> ADP. ATP + AMP <=> 2 ADP (R00127, EC 2.7.4.3). Catalysed by adenylate kinase: ECHHL_0368.
4) ADP <=> ATP. ATP + NDP <=> ADP + Nucleoside triphosphate (R00331, EC 2.7.4.6). Catalysed by nucleoside-diphosphate kinase: ECHHL_0066.

## Further reactions
IMP => Inosine. IMP + H2O <=> Inosine + Orthophosphate (R01126, EC 3.1.3.5). Catalysed by 5'/3'-nucleotidase: surE (ECHHL_0701).
AMP => Adenosine. AMP + H2O <=> Adenosine + Orthophosphate (R00183, EC 3.1.3.5). Catalysed by 5'/3'-nucleotidase: surE.
GMP => Guanosine. GMP + H2O <=> Guanosine + Orthophosphate (R01227, EC 3.1.3.5). Catalysed by 5'/3'-nucleotidase: surE.
dGTP => Deoxyguanosine. dGTP + H2O <=> Deoxyguanosine + Triphosphate (R01856, EC 3.1.5.1). Catalysed by dGTPase: dgt (ECHHL_0606).
dGMP => Deoxyguanosine. dGMP + H2O <=> Deoxyguanosine + Orthophosphate (R01968, EC 3.1.3.5). Catalysed by 5'/3'-nucleotidase: surE.
dGMP <=> dGDP. ATP + dGMP <=> ADP + dGDP (R02090, EC 2.7.4.8). Catalysed by guanylate kinase: gmk.
UMP => Uridine. UMP + H2O <=> Uridine + Orthophosphate (R00963, EC 3.1.3.5). Catalysed by 5'/3'-nucleotidase: surE.
CMP => Cytidine. CMP + H2O <=> Cytidine + Orthophosphate (R00511, EC 3.1.3.5). Catalysed by 5'/3'-nucleotidase: surE.
CMP <=> CDP. ATP + CMP <=> ADP + CDP (R00512, EC 2.7.4.25). Catalysed by CMP/dCMP kinase: cmk (ECHHL_0342).
dUMP => dUDP. ATP + dUMP <=> ADP + dUDP (R02098, EC 2.7.4.9). Catalysed by dTMP kinase: tmk.
dUMP => Deoxyuridine. dUMP + H2O <=> Deoxyuridine + Orthophosphate (R02102, EC 3.1.3.5). Catalysed by 5'/3'-nucleotidase: surE.
dCMP => Deoxycytidine. dCMP + H2O <=> Deoxycytidine + Orthophosphate (R01664, EC 3.1.3.5). Catalysed by 5'/3'-nucleotidase: surE.
dCMP <=> dCDP. ATP + dCMP <=> ADP + dCDP (R01665, EC 2.7.4.25). Catalysed by CMP/dCMP kinase: cmk.
dCTP => dUTP. dCTP + H2O <=> dUTP + Ammonia (R02325, EC 3.5.4.13). Catalysed by dCTP deaminase: dcd (ECHHL_0245).
dTMP => Thymidine. dTMP + H2O <=> Thymidine + Orthophosphate (R01569, EC 3.1.3.5). Catalysed by 5'/3'-nucleotidase: surE.
dTTP => dTMP. dTTP + H2O <=> dTMP + Diphosphate (R11323, EC 3.6.1.-). Catalysed by nucleoside triphosphate pyrophosphatase: maf (ECHHL_0446).
Xanthosine 5'-phosphate => Xanthosine. Xanthosine 5'-phosphate + H2O <=> Xanthosine + Orthophosphate (R02719, EC 3.1.3.5). Catalysed by 5'/3'-nucleotidase: surE.
UTP => UMP. UTP + H2O <=> UMP + Diphosphate (R00662, EC 3.6.1.-). Catalysed by nucleoside triphosphate pyrophosphatase: maf.
CTP => CMP. CTP + H2O <=> CMP + Diphosphate (R00515, EC 3.6.1.-). Catalysed by nucleoside triphosphate pyrophosphatase: maf.
dIDP <=> dITP. ATP + dIDP <=> ADP + dITP (R03530, EC 2.7.4.6). Catalysed by nucleoside-diphosphate kinase: ECHHL_0066.
2'-Deoxyinosine 5'-phosphate => Deoxyinosine. 2'-Deoxyinosine 5'-phosphate + H2O <=> Deoxyinosine + Orthophosphate (R12958, EC 3.1.3.5). Catalysed by 5'/3'-nucleotidase: surE.
IDP <=> ITP. ATP + IDP <=> ADP + ITP (R00722, EC 2.7.4.6). Catalysed by nucleoside-diphosphate kinase: ECHHL_0066.
dAMP <=> dADP. ATP + dAMP <=> ADP + dADP (R01547, EC 2.7.4.3). Catalysed by adenylate kinase: ECHHL_0368.
dAMP => Deoxyadenosine. dAMP + H2O <=> Deoxyadenosine + Orthophosphate (R02088, EC 3.1.3.5). Catalysed by 5'/3'-nucleotidase: surE.

## Modules complete in this genome
Adenine ribonucleotide biosynthesis, IMP => ADP,ATP (M00049)
Guanine ribonucleotide biosynthesis, IMP => GDP,GTP (M00050)
Pyrimidine ribonucleotide biosynthesis, UMP => UDP/UTP,CDP/CTP (M00052)
Deoxyribonucleotide biosynthesis, ADP/GDP/CDP/UDP => dATP/dGTP/dCTP/dUTP (M00053)
Pyrimidine deoxyribonucleotide biosynthesis, UDP => dTTP (M00938)
